Amino acid metabolism: Valine, Leucine and Isoleucine biosynthesis in an organism or community that the file does not name
Subsystem of SRR9205802.asm1 (Gibbons-Lab/2021_microbiome_course_data), a genome-scale metabolic model of an organism or community that the file does not name. It holds 3 reactions and 2 genes.
The model file names no subsystems; reactions are grouped by the subsystem or pathway that their identifiers have in BiGG, VMH, KEGG or MetaCyc, so a group may be only a fragment of its pathway.

- 2-(alpha-Hydroxyethyl)thiamine diphosphate + Pyruvate => (S)-2-Acetolactate + Thiamine diphosphate in the cytosol. Acetolactate synthase (step 2), encoded by k141_29_32.
- (S)-2-Aceto-2-hydroxybutanoate => (R)-3-Hydroxy-3-methyl-2-oxopentanoate in the cytosol. Ketol-acid reductoisomerase, encoded by k141_29_34.
- (R)-3-Hydroxy-3-methyl-2-oxopentanoate + H+ + NADPH => (R)-2,3-Dihydroxy-3-methylpentanoate + NADP+ in the cytosol. Ketol-acid reductoisomerase, (R)-2,3-Dihydroxy-3-methylpentanoate forming, encoded by k141_29_34.